One subsystem of EL (cumbof/muODE), a genome-scale metabolic model of an organism or community that the file does not name: 5 reactions and 2 genes.

reaction | equation | compartment | EC | gene rule | PMID
Benzaldehyde:NAD+ oxidoreductase | H2O + NAD + Benzaldehyde <-> 2 H+ + NADH + Benzoate | cytosol | 1.2.1.29 | CP001726_1_1834 or CP001726_1_2473 | -
Gentisate aldehyde:NAD+ oxidoreductase | H2O + NAD + Gentisate aldehyde <-> 2 H+ + NADH + Gentisate | cytosol | 1.2.1.29 | CP001726_1_1834 | -
4-Hydroxyphenylacetaldehyde:NAD+ oxidoreductase | H2O + NAD + 4-Hydroxyphenylacetaldehyde <-> 2 H+ + NADH + 4-Hydroxyphenylacetate | cytosol | 1.2.1.29 | CP001726_1_1834 | -
3,4-Dihydroxyphenylacetaldehyde:NAD+ oxidoreductase | H2O + NAD + Protocatechuatealdehyde <-> 2 H+ + NADH + Homoprotocatechuate | cytosol | 1.2.1.3 | CP001726_1_1834 or CP001726_1_2473 | -
p-cumic aldehyde:NAD+ oxidoreductase | H2O + NAD + Cuminaldehyde <-> 2 H+ + NADH + p-Cumate | cytosol | 1.2.1.29 | CP001726_1_1834 | -

Subsystem: p-cymene degradation to p-cumate